AGORA2 Enterococcus faecalis Merz96: Beta-alanine metabolism
Organism: Enterococcus faecalis Merz96
6 reactions and 8 genes.

reaction | equation | compartment | EC | gene rule | PMID
Aminobutyraldehyde Dehydrogenase | 4-Aminobutanal + H2O + NAD+ => 4-Aminobutanoate + 2 H+ + NADH | cytosol | 1.2.1.-, 1.2.1.19, 1.2.1.3 | WP_002357511.1 or WP_002361555.1 | -
4-Aminobutyraldehyde:nad[c]+ oxidoreductase | 4-Aminobutanal + H2O + NADP+ <=> 4-Aminobutanoate + 2 H+ + NADPH | cytosol | 1.2.1.3 | WP_002361555.1 or WP_002357511.1 | -
Aspartate 1-Decarboxylase | L-aspartate + H+ => beta-alanine + CO2 | cytosol | 4.1.1.11, 4.1.1.15 | 565645.4.1692.peg | -
N-(D-1-carboxyethyl)-beta-alanine:NAD+ oxidoreductase(beta-alanine-forming) | beta-Alanopine + H2O + NAD+ <=> beta-alanine + H+ + NADH + Pyruvate | cytosol | - | WP_002360302.1 or WP_002355209.1 or EFGG_RS18310 | -
N-Acetyl-beta-alanine amidohydrolase | H2O + N-Acetyl-beta-alanine <=> Acetate + beta-alanine | cytosol | - | WP_002357814.1 or EFGG_RS19215 | -
Beta-Aminopropion Aldehyde:NAD+ Oxidoreductase | beta-Aminopropion aldehyde + H2O + NAD+ => beta-alanine + 2 H+ + NADH | cytosol | - | WP_002361555.1 or WP_002357511.1 | -

Genes: WP_002357511.1, WP_002361555.1, 565645.4.1692.peg, WP_002360302.1, WP_002355209.1, EFGG_RS18310, WP_002357814.1, EFGG_RS19215